# De Novo Triacylglycerol Biosynthesis TG(18:3(6Z,9Z,12Z)/18:1(9Z)/22:4(7Z,10Z,13Z,16Z)) (SMP0156924, PW158593)

Organism: Bos taurus
Category: Metabolite Pathway / Metabolic
Propagated by homology from SMP0024537

## Description
A triglyceride (TG, triacylglycerol, TAG, or triacylglyceride) is an ester derived from glycerol and three fatty acids. Triglycerides are the main constituents of body fat in humans and other animals, as well as vegetable fat. They are also present in the blood to enable the bidirectional transference of adipose fat and blood glucose from the liver, and are a major component of human skin oils. (Wikipedia) De novo biosynthesis of triglycerides is also known as the phosphatidic acid pathway, and it is mainly associated with the liver and adipose tissue. All membrane-localized enzymes are coloured dark green in the image. First, dihydroxyacetone phosphate (or glycerone phosphate) from glycolysis is used by the cytosolic enzyme glycerol-3-phosphate dehydrogenase [NAD(+)] to synthesize sn-glycerol 3-phosphate. Second, the mitochondrial outer membrane enzyme glycerol-3-phosphate acyltransferase esterifies an acyl-group to the sn-1 position of sn-glycerol 3-phosphate to form 1-acyl-sn-glycerol 3-phosphate (lysophosphatidic acid or LPA). The next three steps are localized to the endoplasmic reticulum membrane. The enzyme 1-acyl-sn-glycerol-3-phosphate acyltransferase converts LPA into phosphatidic acid (1,2-diacyl-sn-glycerol 3-phosphate) by esterifying an acyl-group to the sn-2 position of the glycerol backbone. Next, magnesium-dependent phosphatidate phosphatase catalyzes the conversion of phosphatidic acid into diacylglycerol. Last, the enzyme diacylglycerol O-acyltransferase synthesizes triacylglycerol from diacylglycerol and a fatty acyl-CoA.

## Reactions among these elements
1. Dihydroxyacetone phosphate + NADH => Glycerol 3-phosphate + NAD; catalyst: Glycerol-3-phosphate dehydrogenase [NAD(+)], cytoplasmic (GPD1)
2. γ-Linolenoyl-CoA + Glycerol 3-phosphate => Coenzyme A + LysoPA(18:3(6Z,9Z,12Z)/0:0); catalyst: Glycerol-3-phosphate acyltransferase (GNPAT)
3. LysoPA(18:3(6Z,9Z,12Z)/0:0) + Oleoyl-CoA => Coenzyme A + PA(18:3(6Z,9Z,12Z)/18:1(9Z)); catalyst: 1-Acyl-sn-glycerol-3-phosphate acyltransferase
4. PA(18:3(6Z,9Z,12Z)/18:1(9Z)) + Water => DG(18:3(6Z,9Z,12Z)/18:1(9Z)/0:0) + Phosphate; catalyst: Phosphatidate phosphatase
5. DG(18:3(6Z,9Z,12Z)/18:1(9Z)/0:0) + Adrenoyl-CoA => TG(18:3(6Z,9Z,12Z)/18:1(9Z)/22:4(7Z,10Z,13Z,16Z)) + Coenzyme A; catalyst: Diacylglycerol O-acyltransferase

## Proteins
Glycerol-3-phosphate dehydrogenase [NAD(+)], cytoplasmic (GPD1, Q5EA88)

## Metabolites
Adrenoyl-CoA; Coenzyme A; DG(18:3(6Z,9Z,12Z)/18:1(9Z)/0:0); Dihydroxyacetone phosphate; Glycerol 3-phosphate; Hydrogen Ion; LysoPA(18:3(6Z,9Z,12Z)/0:0); NAD; NADH; Oleoyl-CoA; PA(18:3(6Z,9Z,12Z)/18:1(9Z)); Phosphate; TG(18:3(6Z,9Z,12Z)/18:1(9Z)/22:4(7Z,10Z,13Z,16Z)); Water; γ-Linolenoyl-CoA

## References
PMID 16305752, PMID 16276094, PMID 11860120, PMID 19393038, PMID 11827942, PMID 12077321